One subsystem of 17428 (SBRG/Pseudomonas_putida_GEMs), a genome-scale metabolic model of an organism or community that the file does not name: 52 reactions and 28 genes.
The model file names no subsystems; reactions are grouped by the subsystem or pathway that their identifiers have in BiGG, VMH, KEGG or MetaCyc, so a group may be only a fragment of its pathway.

- 3-Oxoadipate [extracellular space] <=> 3-Oxoadipate [compartment p]. 3 oxoadipate transport e, no gene assigned.
- 3-Oxoadipate [compartment p] + H+ [compartment p] <=> 3-Oxoadipate [cytosol] + H+ [cytosol]. 3 oxoadipate MFS transporter, encoded by PP_1378.
- 3,4-Dihydroxybenzoate [compartment p] + H+ [compartment p] <=> 3,4-Dihydroxybenzoate [cytosol] + H+ [cytosol]. 3 4 dihidroxy benzoate reversible trasporter via proton symport, encoded by PP_1376.
- 2-Aminoethylphosphonate [extracellular space] <=> 2-Aminoethylphosphonate [compartment p]. 2 aminoethylphosphonate outer membrane transporter periplasm, no gene assigned.
- 2 Ferrocytochrome c [cytosol] + Hydrogen peroxide [compartment p] => 2 Ferricytochrome c [cytosol] + 2 H2O [compartment p]. Cytochrome c peroxidase (EC 1.11.1.5), encoded by PP_2943 or 31800_01461 or 31800_02760.
- Choline sulfate [extracellular space] <=> Choline sulfate [compartment p]. Choline sulfate transport difusion, no gene assigned.
- Carbon monoxide [cytosol] <=> Carbon monoxide [compartment p]. CO transporter via diffusion, encoded by PP_s0001.
- Carbon monoxide [compartment p] <=> Carbon monoxide [extracellular space]. CO transporter via diffusion, encoded by PP_s0001. MetaNetX MNXR96764.
- Cu+ [compartment p] => Cu+ [cytosol]. copper transport in via permease no H, no gene assigned.
- D-Methionine [extracellular space] <=> D-Methionine [compartment p]. D methionine transport via diffusion extracellular to periplasm, no gene assigned.
- Periplasmic protein disulfide isomerase I (reduced) [compartment p] + Ubiquinone-8 [cytosol] => Periplasmic protein disulfide isomerase I (oxidized) [compartment p] + Ubiquinol-8 [cytosol]. DsbA protein reoxidation reaction aerobic, encoded by (PP_0127 and PP_0190) or (PP_0127 and PP_0809).
- ATP [cytosol] + Glycine [compartment p] + H2O [cytosol] => ADP [cytosol] + Glycine [cytosol] + H+ [cytosol] + Phosphate [cytosol]. glycine transport via ABC system, encoded by PP_1297 and PP_1299 and PP_1300 and PP_1298.
- Quinate [extracellular space] <=> Quinate [compartment p]. Quinate transport via diffusion extracellular to periplasm, encoded by PP_3570.
- 4-Hydroxybenzoate [compartment p] + H+ [compartment p] <=> 4-Hydroxybenzoate [cytosol] + H+ [cytosol]. 4 hydroxy benzoate reversible transport via proton symport periplasm, encoded by PP_1376.
- ATP [cytosol] + H2O [cytosol] + Taurine [extracellular space] => ADP [cytosol] + H+ [cytosol] + Phosphate [cytosol] + Taurine [cytosol]. Taurine transport via ABC system (EC 3.6.3.36), encoded by PP_0232.
- ATP [cytosol] + H2O [cytosol] + Phosphate [extracellular space] => ADP [cytosol] + H+ [cytosol] + 2 Phosphate [cytosol]. Phosphate transport via ABC system (EC 3.6.3.27), encoded by PP_2659 or PP_5326.
- ATP [cytosol] + H2O [cytosol] + Putrescine [extracellular space] => ADP [cytosol] + H+ [cytosol] + Phosphate [cytosol] + Putrescine [cytosol]. Putrescine transport via ABC system (EC 3.6.3.31), encoded by PP_0411 or PP_1484 or PP_1722 or PP_3817 or PP_5179.
- ATP [cytosol] + H2O [cytosol] + Protoheme [extracellular space] => ADP [cytosol] + H+ [cytosol] + Protoheme [cytosol] + Phosphate [cytosol]. Heme transport via ABC system (EC 3.6.3.41), encoded by PP_4327.
- ATP [cytosol] + H2O [cytosol] + Molybdate [extracellular space] => ADP [cytosol] + H+ [cytosol] + Molybdate [cytosol] + Phosphate [cytosol]. Molybdate transport via ABC system (EC 3.6.3.29), encoded by PP_3830.
- ATP [cytosol] + H2O [cytosol] + Sulfate [extracellular space] => ADP [cytosol] + H+ [cytosol] + Phosphate [cytosol] + Sulfate [cytosol]. Sulfate transport via ABC system (EC 3.6.3.25), encoded by PP_5168 or PP_5137.
- 2_Oxobutanoate [extracellular space] => 2-Oxobutanoate [cytosol]. 2obut_Transport, no gene assigned.
- D Fructose 6 phosphate [extracellular space] <=> D-Fructose 6-phosphate [cytosol]. f6p_Transport, no gene assigned.
- D Glucose 1 phosphate [extracellular space] => D-Glucose 1-phosphate [cytosol]. g1p_Transport, no gene assigned. Closed in the default model.
- D Glucose 6 phosphate [extracellular space] => D-Glucose 6-phosphate [cytosol]. g6p_Transport, no gene assigned. Closed in the default model.
- Glyoxylate [extracellular space] => Glyoxylate [cytosol]. glx_Transport, no gene assigned.
- Maltose [extracellular space] => Maltose [cytosol]. malt_Transport, no gene assigned. Closed in the default model.
- Maltotriose [extracellular space] => Maltotriose [cytosol]. malttr_Transport, no gene assigned.
- Thymidine [extracellular space] => Thymidine [cytosol]. thymd_Transport, no gene assigned.
- Trehalose [extracellular space] => Trehalose [cytosol]. tre_Transport, no gene assigned. Closed in the default model.
- myo_Inositol [extracellular space] => Myo-Inositol [cytosol]. inost_Transport, no gene assigned.
- Lactose [extracellular space] => Lactose [cytosol]. lcts_Transport, no gene assigned.
- Citraconate [extracellular space] => Citraconate [cytosol]. citac_Transport, no gene assigned. Closed in the default model.
- Citramalate [extracellular space] => Citramalate [cytosol]. citm_Transport, no gene assigned. Closed in the default model.
- D-Aspartate [extracellular space] => D-Aspartate [cytosol]. asp__D_Transport, no gene assigned.
- 4-hydroxybutyrate [extracellular space] => 4-hydroxybutyrate [cytosol]. h4but_Transport, no gene assigned.
- Dextrin [extracellular space] + H+ [extracellular space] => Dextrin [cytosol] + H+ [cytosol]. Dextrin transport in via proton symport, no gene assigned. MetaNetX MNXR97260. Closed in the default model.
- Meso Tartaric acid [extracellular space] => Meso Tartaric acid [cytosol]. tartr__M_Transport, no gene assigned.
- Malonate [extracellular space] => Malonate [cytosol]. malon_Transport, no gene assigned.
- Tricarballylate [extracellular space] => Tricarballylate [compartment p]. Tricarballylate transport into periplasm, no gene assigned. MetaNetX MNXR104738.
- H+ [compartment p] + Tricarballylate [compartment p] => H+ [cytosol] + Tricarballylate [cytosol]. Tricarballylate transport in via proton symport, encoded by CitA. MetaNetX MNXR104739.
- L-alanylglycine [extracellular space] + ATP [cytosol] + H2O [cytosol] => ADP [cytosol] + L-alanylglycine [cytosol] + H+ [cytosol] + Phosphate [cytosol]. Dipeptide transport via ABC system ala-gly, encoded by USA300HOU_RS03930.
- ATP [cytosol] + Gly asp L [extracellular space] + H2O [cytosol] <=> ADP [cytosol] + Gly asp L [cytosol] + H+ [cytosol] + Phosphate [cytosol]. Dipeptide transport via ABC system  gly asp, encoded by USA300HOU_RS03930. MetaNetX MNXR142734.
- ATP [cytosol] + Gly glu L [extracellular space] + H2O [cytosol] => ADP [cytosol] + Gly glu L [cytosol] + H+ [cytosol] + Phosphate [cytosol]. Dipeptide transport via ABC system  gly glu, encoded by USA300HOU_RS03930. MetaNetX MNXR97468.
- acetamide [extracellular space] => Acetamide [cytosol]. ad_Transport, no gene assigned.
- Cellobiose [extracellular space] => Cellobiose [cytosol]. cellb_Transport, no gene assigned.
- Melibiose [extracellular space] => Melibiose [cytosol]. melib_Transport, no gene assigned.
- Glycerol 2 phosphate [extracellular space] => Glycerol 2-phosphate [cytosol]. glyc2p_Transport, no gene assigned. Closed in the default model.
- N AcetylL glutamate [extracellular space] => N-Acetyl-L-glutamate [cytosol]. acglu_Transport, no gene assigned. Closed in the default model.
- Deoxyribose [extracellular space] + H+ [extracellular space] <=> Deoxyribose [cytosol] + H+ [cytosol]. Deoxyribose transport in via proton symporter, no gene assigned.
- ATP [cytosol] + Gly pro L [extracellular space] + H2O [cytosol] <=> ADP [cytosol] + Gly pro L [cytosol] + H+ [cytosol] + Phosphate [cytosol]. Dipeptide transport via ABC system  gly pro L, no gene assigned.
- Phenol [compartment p] <=> Phenol [cytosol]. phenol transport via diffusion to cytoplasm), no gene assigned.
- 4-Hydroxyphenylacetaldehyde [compartment p] => 4-Hydroxyphenylacetaldehyde [cytosol]. 4 hydroxyphenylacetaldehyde transport, no gene assigned.

Genes: PP_1378, PP_1376, PP_2943, 31800_01461, 31800_02760, PP_s0001, PP_0127, PP_0190, PP_0809, PP_1297, PP_1299, PP_1300, PP_1298, PP_3570, PP_0232, PP_2659, PP_5326, PP_0411, PP_1484, PP_1722, PP_3817, PP_5179, PP_4327, PP_3830, PP_5168, PP_5137, CitA, USA300HOU_RS03930

Subsystem: Transport